One subsystem of Gut microbiome atlas model msp_0336, a genome-scale metabolic model of Bacteroides fluxus (metagenomic species pangenome msp_0336): 20 reactions.
The model file names no subsystems; reactions are grouped by the subsystem or pathway that their identifiers have in BiGG, VMH, KEGG or MetaCyc, so a group may be only a fragment of its pathway.

reaction | equation | compartment | EC | gene rule | PMID
L-Arginine carboxy-lyase | L-Arginine + H+ → CO2 + Agmatine | cytosol | 4.1.1.19 | - | -
Agmatine iminohydrolase | H2O + Agmatine → NH3 + N-Carbamoylputrescine | cytosol | 3.5.3.12 | - | -
N-Carbamoylputrescine amidohydrolase | H2O + 2 H+ + N-Carbamoylputrescine → CO2 + NH3 + Putrescine | cytosol | 3.5.1.53 | - | -
Acetyl-CoA:alkane-alpha,omega-diamine N-acetyltransferase | Acetyl-CoA + Putrescine → CoA + H+ + N-Acetylputrescine | cytosol | 2.3.1.57 | - | -
N2-Acetyl-L-ornithine amidohydrolase | H2O + N-Acetylornithine → Acetate + Ornithine | cytosol | 3.5.1.14, 3.5.1.16 | - | -
L-Ornithine carboxy-lyase | Ornithine + H+ → CO2 + Putrescine | cytosol | 4.1.1.17 | - | -
Carbamoyl-phosphate:L-ornithine carbamoyltransferase | Ornithine + Carbamoylphosphate → Phosphate + 2 H+ + Citrulline | cytosol | 2.1.3.3 | - | -
L-Proline:NAD+ 5-oxidoreductase | NAD + L-Proline ⇌ NADH + H+ + 1-Pyrroline-5-carboxylate | cytosol | 1.5.1.2 | - | -
L-Proline:NADP+ 5-oxidoreductase | NADP + L-Proline ⇌ NADPH + H+ + 1-Pyrroline-5-carboxylate | cytosol | 1.5.1.2 | - | -
alpha-Aminobutyryl histidine hydrolase | H2O + Homocarnosine ⇌ L-Histidine + GABA | cytosol | 3.4.13.3 | - | -
N2-Acetyl-L-ornithine:2-oxoglutarate aminotransferase | 2-Oxoglutarate + N-Acetylornithine ⇌ L-Glutamate + 2-Acetamido-5-oxopentanoate | cytosol | 2.6.1.11 | - | -
ATP:L-glutamate 5-phosphotransferase | ATP + L-Glutamate + H+ ⇌ ADP + L-Glutamyl 5-phosphate | cytosol | 2.7.2.11 | - | -
L-Glutamate-5-semialdehyde:NADP+ 5-oxidoreductase (phosphorylationg) | NADP + Phosphate + L-Glutamate5-semialdehyde ⇌ NADPH + L-Glutamyl 5-phosphate | cytosol | 1.2.1.41 | - | -
N-Acetyl-L-glutamate-5-semialdehyde:NADP+ 5-oxidoreductase | NADP + Phosphate + 2-Acetamido-5-oxopentanoate ⇌ NADPH + n-acetylglutamyl-phosphate | cytosol | 1.2.1.38 | - | -
ATP:N-acetyl-L-glutamate 5-phosphotransferase | ATP + H+ + N-Acetyl-L-glutamate ⇌ ADP + n-acetylglutamyl-phosphate | cytosol | 2.7.2.8 | - | -
N-Methylimidazolidine-2,4-dione amidohydrolase (ATP-hydrolysing) | 2 H2O + ATP + N-Methylhydantoin → ADP + Phosphate + 2 H+ + N-Carbamoylsarcosine | cytosol | 3.5.2.14 | - | -
trans-4-Hydroxy-L-proline:NAD+ 5-oxidoreductase | NAD + trans-4-Hydroxy-L-proline ⇌ NADH + H+ + 3-Hydroxy-L-1-pyrroline-5-carboxylate | cytosol | 1.5.1.2, 1.5.1.12 | - | -
trans-4-Hydroxy-L-proline:NADP+ 5-oxidoreductase | NADP + trans-4-Hydroxy-L-proline ⇌ NADPH + H+ + 3-Hydroxy-L-1-pyrroline-5-carboxylate | cytosol | 1.5.1.2, 1.5.1.12 | - | -
L-arginine:pyruvate aminotransferase | Pyruvate + L-Arginine ⇌ L-Alanine + 2-Oxo-5-guanidinopentanoate | cytosol | 2.6.1.84 | - | -
carbamoyl-phosphate:N2-succinyl-L-ornithine carbamoyltransferase | Carbamoylphosphate + N2-Succinyl-L-ornithine ⇌ Phosphate + N-Succinyl-L-citrulline | cytosol | 2.1.3.11 | - | -

Subsystem: Arginine and proline metabolism